One subsystem of Gut microbiome atlas model msp_0237, a genome-scale metabolic model of Roseburia sp. CAG:182 (metagenomic species pangenome msp_0237): 11 reactions.
The model file names no subsystems; reactions are grouped by the subsystem or pathway that their identifiers have in BiGG, VMH, KEGG or MetaCyc, so a group may be only a fragment of its pathway.

1. sn-Glycero-3-phosphocholine glycerophosphohydrolase, EC 3.1.4.2, 3.1.4.46
   H2O + Glycerophosphocholine -> Glycerol-3-phosphate + Choline  (cytosol)

2. sn-Glycerol-3-phosphate:(acceptor) 2-oxidoreductase, EC 1.1.99.5
   FAD + Glycerol-3-phosphate <-> Glycerone-phosphate + FADH2  (cytosol)

3. sn-Glycerol-3-phosphate:NAD+ 2-oxidoreductase, EC 1.1.1.8, 1.1.1.94, 1.1.1.261
   NADH + H+ + Glycerone-phosphate -> NAD + Glycerol-3-phosphate  (cytosol)

4. CDPdiacylglycerol:sn-glycerol-3-phosphate 3-phosphatidyltransferase, EC 2.7.8.5
   Glycerol-3-phosphate + CDP-diacylglycerol -> CMP + Phosphatidylglycerophosphate  (cytosol)

5. sn-Glycerol-3-phosphate:NADP+ 2-oxidoreductase, EC 1.1.1.261, 1.1.1.94
   NADPH + H+ + Glycerone-phosphate -> NADP + Glycerol-3-phosphate  (cytosol)

6. sn-Glycero-3-phosphoethanolamine glycerophosphohydrolase, EC 3.1.4.2, 3.1.4.46
   H2O + Glycerophosphoethanolamine -> Glycerol-3-phosphate + Aminoethanol  (cytosol)

7. Ethanolamine ammonia-lyase, EC 4.3.1.7
   Aminoethanol -> NH3 + Acetaldehyde  (cytosol)

8. CTP:phosphatidate cytidyltransferase, EC 2.7.7.41
   CTP + 1,2-diacyl-sn-glycerol 3-phosphate <-> PPi + CDP-diacylglycerol  (cytosol)

9. rxn06081, EC 2.7.8.-
   CDP-diacylglycerol + Phosphatidylglycerol -> CMP + Cardiolipin  (cytosol)

10. cardiolipin synthase, EC 2.7.8.-
   2 Phosphatidylglycerol <-> Glycerol + Cardiolipin  (cytosol)

11. Phsophatidyl-L-serine carboxy-lyase, EC 4.1.1.65
   H+ + ps_BS -> CO2 + Phosphatidylethanolamine  (cytosol)

Subsystem: Glycerophospholipid metabolism